AGORA2 Streptococcus mutans M21: Vitamin B2 metabolism
Organism: Streptococcus mutans M21
6 reactions and 13 genes.

- 4 Fe2+ + 4 H+ + O2 => 4 Fe3+ + 2 H2O in the cytosol. Ferroxidase (EC 1.16.3.1), encoded by SMU62_RS09020. MetaNetX MNXR2250.
- ATP + GTP => AMP + Guanosine 3-diphosphate 5-triphosphate + H+ in the cytosol. GTP diphosphokinase (EC 2.7.6.5), encoded by SMU62_RS07475 or (SMU62_RS04690 or WP_002268771.1 or yjbM or WP_002262356.1 or WP_002265054.1 or SMU62_RS06715). MetaNetX MNXR69192.
- H2O + NMN => phosphate + N-Ribosylnicotinamide in the cytosol. 5-Nucleotidase (dTMP) (EC 3.1.3.35, 3.1.3.5, 3.1.3.89), encoded by SMU62_RS00300. MetaNetX MNXR15016.
- ATP + Riboflavin => ADP + FMN + H+ in the cytosol. Riboflavin Kinase (EC 2.7.1.26), encoded by 857133.3.639_19_17.peg. KEGG R00549; MetaNetX MNXR103429.
- ATP + FMN + H+ => FAD + Diphosphate in the cytosol. FMN Adenylyltransferase (EC 2.7.7.2), encoded by 857133.3.639_19_17.peg. Rhea 17240; KEGG R00161; MetaNetX MNXR95501.
- FMN + H+ + NADH => Reduced FMN + NAD+ in the cytosol. FMN reductase (EC 1.5.1.29), encoded by I6L88_RS03975 or I6L88_RS09460 or WP_002276994.1. MetaNetX MNXR69003.